AGORA2 Streptococcus agalactiae GB00092: Inositol phosphate metabolism
Organism: Streptococcus agalactiae GB00092
6 reactions and 5 genes.

1. ATP:1D-Myo-Inositol-1, 3, 4, 6-Tetrakisphosphate 5-Phosphotransferase (HMR_6568), EC 2.7.1.140
   ATP + myo-inositol 1,3,4,6-tetrakisphosphate(8-) => ADP + H+ + myo-inositol 1,3,4,5,6-pentakisphosphate(10-)  (cytosol)
   Genes: SAG0309_RS119315 or WP_000604238.1

2. myo-Inositol-hexakisphosphate 6-phosphohydrolase (MINOHPPH)
   H2O + myo-inositol hexakisphosphate(12-) <=> myo-inositol 1,3,4,5,6-pentakisphosphate(10-) + phosphate  (cytosol)
   Genes: SAG0309_RS111620

3. Myo-Inositol 1-Phosphatase (MI1PP), EC 3.1.3.25
   H2O + 1D-myo-inositol 1-phosphate(2-) => myo-inositol + phosphate  (cytosol)
   Genes: SAG0309_RS113475

4. Myo-Inositol 3-Phosphatase (MI3PP), EC 3.1.3.25
   H2O + 1D-myo-inositol 3-phosphate(2-) => myo-inositol + phosphate  (cytosol)
   Genes: SAG0309_RS113475

5. Myo-Inositol 4-Phosphatase (MI4PP), EC 3.1.3.25
   H2O + 1D-myo-inositol 4-phosphate(2-) => myo-inositol + phosphate  (cytosol)
   Genes: SAG0309_RS113475

6. ATP:1-phosphatidyl-1D-myo-inositol-4-phosphate 5-phosphotransferase (PMIPPT)
   ATP + 1-phosphatidyl-1D-myo-inositol 4-phosphate(3-) <=> ADP + H+ + phosphatidylinositol 4,5-bisphosphate  (cytosol)
   Genes: QOR44_RS03075 [WP_001127193.1]